Tyrosine metabolism in Escherichia coli KTE68
Subsystem of AGORA2 Escherichia coli KTE68, a genome-scale metabolic model of Escherichia coli KTE68, version 2.01. It holds 18 reactions and 33 genes.

- 3,4-Dihydroxymandelaldehyde + H+ + NADH ⇌ 3,4-Dihydroxyphenylethyleneglycol + NAD+ in the cytosol. 3, 4-Dihydroxyphenylethyleneglycol:NAD+ Oxidoreductase (EC 1.1.1.1), encoded by A1U9_RS13980 or A1U9_RS02060 or A1U9_RS25150 or WP_001362455.1 or A1U9_RS15895 or WP_001058802.1 or WP_000645191.1 or A1U9_RS18895.
- 3-Hydroxyphenylacetate + H+ + NADH + O2 → (3,4-dihydroxyphenyl)acetate + H2O + NAD+ in the cytosol. 3-Hydroxyphenylacetate,NADH:oxygen oxidoreductase (3-hydroxylating) (EC 1.14.13.3), encoded by WP_001175460.1 or A1U9_RS18260.
- (3,4-dihydroxyphenyl)acetate + O2 → 5-Carboxymethyl-2-hydroxymuconate semialdehyde + H+ in the cytosol. 3,4-dihydroxyphenylacetate 2,3-dioxygenase (EC 1.13.11.15), encoded by (A1U9_RS18230 or WP_000516990.1) or (A1U9_RS18230 or WP_000516990.1).
- 5-Carboxymethyl-2-hydroxymuconate semialdehyde + H2O + NAD+ → 5-Carboxymethyl-2-hydroxymuconate + 2 H+ + NADH in the cytosol. 4 carboxy 2 hydroxymuconate 6 semialdehyde dehydrogenase (EC 1.1.1.312), encoded by WP_000723530.1 or A1U9_RS18225.
- 5-Carboxymethyl-2-hydroxymuconate ⇌ 5-Carboxy-2-oxohept-3-enedioate in the cytosol. 5 carboxymethyl 2 hydroxymuconate delta isomerase (EC 5.3.3.10), encoded by A1U9_RS18235.
- 5-Carboxy-2-oxohept-3-enedioate + H+ → 2-Hydroxyhepta-2-4-dienedioate + CO2 in the cytosol. 5 carboxy 2 oxohept 3 enedioate decarboxylation (EC 4.1.1.68), encoded by A1U9_RS18220.
- 2-Hydroxyhepta-2-4-dienedioate ⇌ 2-Oxohept-3-ene-1,7-dioate in the cytosol. 2-hydroxyhepta-2,4-diene-1,7-dioate isomerase (EC 4.1.1.68), encoded by A1U9_RS18220 or WP_000679091.1.
- 2-Oxohept-3-ene-1,7-dioate + H2O → 2,4-Dihydroxyhept-2-enedioate in the cytosol. 2-oxo-hept-3-ene-1,7-dioate hydratase (EC 4.2.1.-), encoded by A1U9_RS18240 or WP_000459750.1.
- 2,4-Dihydroxyhept-2-enedioate → Pyruvate + Succinic semialdehyde in the cytosol. 2,4-dihydroxyhept-2-ene-1,7-dioic acid aldolase (EC 4.1.2.52), encoded by A1U9_RS18245 or WP_000431702.1.
- L-Arogenate + NAD+ ⇌ CO2 + NADH + L-tyrosine in the cytosol. Arogenate dehydrogenase (NAD+) (EC 1.3.1.43), encoded by 1182675.3.3022_10_23.peg.
- S-Adenosyl-L-methionine + NADPH + L-tyrosine ⇌ 5-Deoxyadenosine + H+ + Iminoglycine + L-methionine + NADP+ + p-Cresol in the cytosol. 2-iminoacetate synthase, encoded by 1182675.3.4653.peg.
- 2-Oxoglutarate + L-tyrosine ⇌ 3-(4-hydroxyphenyl)pyruvate + L-glutamate in the cytosol. Tyrosine Transaminase (EC 2.6.1.1, 2.6.1.5, 2.6.1.57, 2.6.1.9), encoded by 1182675.3.1339_21.peg or 1182675.3.1653_21.peg or 1182675.3.2394_20.peg or 1182675.3.3093_21.peg or 1182675.3.4817_16.peg or 1182675.3.849_21.peg.
- 2 3-(4-hydroxyphenyl)pyruvate + O2 → 2 4-hydroxyphenylacetate + 2 CO2 in the cytosol. 4-Hydroxyphenylpyruvate:oxygen oxidoreductase (decarboxylating), encoded by WP_000815359.1.
- 4-hydroxyphenylacetate + H+ + NADH + O2 → (3,4-dihydroxyphenyl)acetate + H2O + NAD+ in the cytosol. 4-hydroxyphenylacetate,nadh[c]:oxygen oxidoreductase (3-hydroxylating) (EC 1.14.13.3), encoded by WP_001175460.1 or A1U9_RS18260.
- Maleylpyruvate ⇌ 3-Fumarylpyruvate in the cytosol. 3-Maleylpyruvate cis-trans-isomerase, encoded by WP_000861334.1.
- NAD+ + Prephenate → 3-(4-hydroxyphenyl)pyruvate + CO2 + NADH in the cytosol. prephenate dehydrogenase (EC 1.3.1.12), encoded by 1182675.3.3022_10_23.peg.
- NADP+ + Prephenate → 3-(4-hydroxyphenyl)pyruvate + CO2 + NADPH in the cytosol. PrephenateNADP+ oxidoreductase(decarboxylating) (EC 1.3.1.13), encoded by A1U9_RS07700.
- ATP + H+ + Protein tyrosine ⇌ Protein Tyrosine Phosphate + ADP in the cytosol. ATP:[protein]-L-tyrosine O-phosphotransferase (receptor-type), encoded by WP_001323185.1.

Genes: 1182675.3.4653.peg, A1U9_RS13980, A1U9_RS02060, A1U9_RS25150, WP_001362455.1, A1U9_RS15895, WP_001058802.1, WP_000645191.1, A1U9_RS18895, WP_000815359.1, WP_001175460.1, A1U9_RS18260, WP_000723530.1, A1U9_RS18225, A1U9_RS18220, A1U9_RS18235, A1U9_RS18245, WP_000431702.1, A1U9_RS18230, WP_000516990.1, WP_000679091.1, 1182675.3.3022_10_23.peg, WP_000861334.1, A1U9_RS18240, WP_000459750.1, A1U9_RS07700, WP_001323185.1, 1182675.3.1339_21.peg, 1182675.3.1653_21.peg, 1182675.3.2394_20.peg, 1182675.3.3093_21.peg, 1182675.3.4817_16.peg, 1182675.3.849_21.peg